Path2Models BMID000000140507: Phenylalanine metabolism
Organism: Listeria monocytogenes serotype 4b (strain F2365)
6 reactions and 4 genes.
The model assigns no subsystems; reactions are grouped by the KEGG pathway of their KEGG reaction, so a group may be only a fragment of its pathway. Arrows are two-way because the pipeline did not curate directions.

- 2-oxoglutarate + L-phenylalanine <-> keto-phenylpyruvate + L-glutamate in the intracellular. L-Phenylalanine:2-oxoglutarate aminotransferase (EC 2.6.1.1, 2.6.1.24, 2.6.1.42, 2.6.1.5, 2.6.1.57, 2.6.1.58, 2.6.1.60, 2.6.1.7, 2.6.1.9), encoded by LMOf2365_1954 or LMOf2365_1926.
- 2-oxoglutarate + D-phenylalanine zwitterion <-> keto-phenylpyruvate + D-glutamate in the intracellular. D-Phenylalanine:2-oxoglutarate aminotransferase (EC 2.6.1.21), encoded by LMOf2365_1641.
- H2O + NAD(+) + L-phenylalanine <-> H(+) + NADH(2-) + NH4(+) + keto-phenylpyruvate in the intracellular. L-phenylalanine:NAD+ oxidoreductase (deaminating) (EC 1.4.1.20, 1.4.1.9), encoded by LMOf2365_1926 or LMOf2365_1954.
- H(+) + NADH(2-) + acetyl-CoA(4-) <-> CoA + acetaldehyde + NAD(+) in the intracellular. acetaldehyde:NAD+ oxidoreductase (CoA-acetylating) (EC 1.2.1.10), encoded by LMOf2365_1656.
- H2O + dioxygen + L-phenylalanine <-> NH4(+) + keto-phenylpyruvate + hydrogen peroxide in the intracellular. L-Phenylalanine:oxygen oxidoreductase (deaminating) (EC 1.4.3.2), encoded by LMOf2365_1926 or LMOf2365_1954.
- pyruvate + L-phenylalanine <-> keto-phenylpyruvate + L-alanine zwitterion in the intracellular. L-phenylalanine:pyruvate aminotransferase (EC 2.6.1.58), encoded by LMOf2365_1926 or LMOf2365_1954.

Genes: LMOf2365_1954, LMOf2365_1926, LMOf2365_1641, LMOf2365_1656